1307444.5 (emmamglass/PATHGENN): Selenocompound metabolism
Organism: Fusobacterium hwasookii ChDC F300
7 reactions and 18 genes.
The model file names no subsystems; reactions are grouped by the subsystem or pathway that their identifiers have in BiGG, VMH, KEGG or MetaCyc, so a group may be only a fragment of its pathway.
Gene identifiers with a prefix, such as pmob:HG718_01310, appear to be sequence matches in KEGG and can belong to other species.

reaction | equation | compartment | EC | gene rule | PMID
ATP:selenate adenylyltransferase | Selenate + ATP <=> PPi + Adenylylselenate | cytosol | 2.7.7.4 | pmob:HG718_01310 or azm:DM194_02820 or ate:Athe_1194 or alus:STSP2_00020 or asol:BEN76_08350 or nmv:NITMOv2_0338 | -
Hydrogen selenide:NADP+ oxidoreductase | Selenite + 3 NADPH + 4 H+ <=> Selenide + 3 H2O + 3 NADP | cytosol | 1.8.1.-, 1.8.1.9 | fhw:RN87_01410 or fhw:RN87_08630 or elm:ELI_0642 or tsm:ASU32_13775 | -
methaneselenol:NADP+ oxidoreductase | Methylselenic acid + 2 NADPH + 3 H+ <=> 2 H2O + 2 NADP + Methaneselenol | cytosol | 1.8.1.9 | fhw:RN87_01410 or fhw:RN87_08630 or elm:ELI_0642 or tsm:ASU32_13775 | -
Selenomethionine methanethiol-lyase (deaminating) | Selenomethionine + H2O <=> Methaneselenol + NH3 + 2-Oxobutyrate | cytosol | 4.4.1.1, 4.4.1.11 | cbi:CLJ_B0032 or fhw:RN87_04690 | -
O-phosphorylhomoserine phosphate-lyase (adding selenocysteine) | O-Phosphorylhomoserine + Selenocysteine <=> Selenocystathionine + Phosphate | cytosol | 2.5.1.48 | fhw:RN87_10765 | -
Selenocystathionine L-homocysteine-lyase (deaminating) | H2O + Selenocystathionine <=> NH3 + Pyruvate + Selenohomocysteine | cytosol | 4.4.1.8 | fhw:RN87_09085 or fhw:RN87_09120 or fnc:HMPREF0946_00231 | -
5-methyltetrahydropteroyltri-L-glutamate:L-selenohomocysteine Se-methyltransferase | 5-Methyltetrahydropteroyltri-L-glutamate + Selenohomocysteine <=> Tetrahydropteroyltri-L-glutamate + Selenomethionine | cytosol | 2.1.1.13, 2.1.1.14 | fhw:RN87_11385 or daa:AKL17_2636 | -